Purine catabolism in Escherichia coli KTE41
Subsystem of AGORA2 Escherichia coli KTE41, a genome-scale metabolic model of Escherichia coli KTE41, version 2.01. It holds 15 reactions and 16 genes.

reaction | equation | compartment | EC | gene rule | PMID
5AIZCDC: 5aizc decarboxylase | 5-amino-1-(5-phospho-D-ribosyl)imidazole-4-carboxylate + H+ -> 5-amino-1-(5-phospho-D-ribosyl)imidazole + CO2 | cytosol | 4.1.1.21 | (WGC_RS17670 and WGC_RS17675) or WGC_RS17675 or WGC_RS17670 | -
ADA: Adenosine Deaminase | Adenosine + H2O + H+ -> Inosine + Ammonium | cytosol | 3.5.4.4 | WGC_RS12160 | -
PUNP5: Purine-Nucleoside Phosphorylase (Inosine) | Inosine + phosphate <-> Hypoxanthine + alpha-D-Ribose 1-phosphate | cytosol | 2.4.2.1, 2.4.2.15 | WGC_RS20955 or WGC_RS08330 | -
PUNP6: Purine-Nucleoside Phosphorylase (Deoxyinosine) | Deoxyinosine + phosphate <-> 2-Deoxy-D-ribose 1-phosphate + Hypoxanthine | cytosol | 2.4.2.1, 2.4.2.4 | WGC_RS20955 or WGC_RS08330 | -
PUNP2: Purine-Nucleoside Phosphorylase (Deoxyadenosine) | 2-deoxyadenosine + phosphate <-> 2-Deoxy-D-ribose 1-phosphate + Adenine | cytosol | 2.4.2.1 | WGC_RS20955 or WGC_RS08330 | -
PUNP4: Purine-Nucleoside Phosphorylase (Deoxyguanosine) | Deoxyguanosine + phosphate <-> 2-Deoxy-D-ribose 1-phosphate + Guanine | cytosol | 2.4.2.1, 2.4.2.4 | WGC_RS20955 or WGC_RS08330 | -
GUAD: Guanine Deaminase | Guanine + H2O + H+ -> Ammonium + Xanthine | cytosol | 3.5.4.3 | WGC_RS06110 | -
XPPTr: Xanthine phosphoribosyltransferase, reversible | Diphosphate + Xanthosine 5-phosphate <-> 5-Phospho-alpha-D-ribose 1-diphosphate + Xanthine | cytosol | 2.4.2.22, 2.4.2.8 | WGC_RS20220 or WGC_RS18915 | -
r0502: Xanthine:NAD+ Oxidoreductase | H2O + NAD+ + Xanthine -> H+ + NADH + Urate | cytosol | 1.17.1.4 | WGC_RS06190 and WGC_RS06185 and WGC_RS06195 | -
PUNP3: Purine-Nucleoside Phosphorylase (Guanosine) | Guanosine + phosphate <-> Guanine + alpha-D-Ribose 1-phosphate | cytosol | 2.4.2.1, 2.4.2.15 | WGC_RS20955 or WGC_RS08330 | -
ADNUC: adenosine hydrolase | Adenosine + H2O -> Adenine + D-ribose | cytosol | 3.2.2.8 | WGC_RS09470 or WGC_RS20745 | -
ALLTN: allantoinase | Allantoin + H2O -> allantoate + H+ | cytosol | 3.5.2.5 | WGC_RS17725 | -
NTD11: 5-Nucleotidase (IMP) | H2O + IMP -> Inosine + phosphate | cytosol | 3.1.3.5, 3.1.3.99 | WGC_RS17855 | -
URDGLYCD: ureidoglycolate dehydrogenase | NAD+ + (-)-Ureidoglycolate -> H+ + NADH + Oxalureate | cytosol | 1.1.1.154 | WGC_RS17700 | -
URDGLYCR: (S)-urdglyc[c]:nad[c]P+ oxidoreductase | NADP+ + (-)-Ureidoglycolate <-> H+ + NADPH + Oxalureate | cytosol | 1.1.1.154 | WGC_RS17700 | -